Intracellular source/sink in an organism or community that the file does not name
Subsystem of iAB_RBC_283 (z-haiman/iRBC_GEM), a genome-scale metabolic model of an organism or community that the file does not name. It holds 21 reactions.
The model file names no subsystems; reactions are grouped by the subsystem or pathway that their identifiers have in BiGG, VMH, KEGG or MetaCyc, so a group may be only a fragment of its pathway.

Boundary reactions, cytosol, both ways: Phosphatidylcholine (homo sapiens, C18:1, C18:1); Phosphatidylcholine (homo sapiens, C18:1, C18:2); Phosphatidylcholine (homo sapiens, C18:2, C16:0); Phosphatidylcholine (homo sapiens, C18:2, C18:1); Phosphatidylethanolamine (homo sapiens, C16:0, C16:0); Phosphatidylethanolamine (homo sapiens, C16:0, C18:1); Phosphatidylethanolamine (homo sapiens, C16:0, C18:2); Phosphatidylethanolamine (homo sapiens, C18:1, C18:1); ADPribose 2'-phosphate; Band membrane protein (universal, erythrocyte -> 2.1,3,4.1); Band membrane protein (methylated, universal, erythrocyte -> 2.1,3,4.1); 1D myo Inositol 1 3 4 5 tetrakisphosphate; 1D-myo-Inositol 1,3,4-trisphosphate; 1D myo Inositol 1 4 5 trisphosphate; 1D-myo-Inositol 1,4-bisphosphate; Phosphatidylcholine (homo sapiens, C16:0, C16:0); Phosphatidylcholine (homo sapiens, C16:0, C18:1) cytosol; Phosphatidylcholine (homo sapiens, C16:0, C18:2).

Boundary reactions, cytosol, leaves the system: Phosphatidylethanolamine (homo sapiens, C18:1, C18:2); Phosphatidylethanolamine (homo sapiens, C18:2, C16:0); Phosphatidylethanolamine (homo sapiens, C18:2, C18:1).